Glyoxylate and dicarboxylate metabolism in Fructilactobacillus lindneri DSM 20690 = JCM 11027
Subsystem of Lactobacillus lindneri DSM 20690 = JCM 11027 (Tjmoutinho/Lactobacillus), a genome-scale metabolic model of Fructilactobacillus lindneri DSM 20690 = JCM 11027. It holds 3 reactions and 5 genes.
The model file names no subsystems; reactions are grouped by the subsystem or pathway that their identifiers have in BiGG, VMH, KEGG or MetaCyc, so a group may be only a fragment of its pathway.

1. glycine synthase, EC 1.4.4.2, 1.8.1.4, 2.1.2.10
   NAD + Glycine + Tetrahydrofolate <=> NADH + CO2 + NH3 + 5-10-Methylenetetrahydrofolate  (cytosol)
   Genes: 1122148_._5_._peg_._99

2. 2-oxoglutarate:glyoxylate succinaldehydetransferase (decarboxylating), EC 2.2.1.5
   CO2 + 2-Hydroxy-3-oxoadipate <=> 2-Oxoglutarate + Glyoxalate + H+  (cytosol)
   Genes: 1122148_._5_._peg_._1565 or 1122148_._5_._peg_._1566

3. hydroxypyruvate carboxy-lyase (glycolaldehyde-forming), EC 4.1.1.40
   H+ + Hydroxypyruvate <=> CO2 + Glycolaldehyde  (cytosol)
   Genes: 1122148_._5_._peg_._1021 or 1122148_._5_._peg_._1022

Genes: 1122148_._5_._peg_._99, 1122148_._5_._peg_._1565, 1122148_._5_._peg_._1566, 1122148_._5_._peg_._1021, 1122148_._5_._peg_._1022